Pathway: beta-Lactam resistance - Providencia stuartii BE2467
KEGG pathway psta01501
Organism: Providencia stuartii BE2467 (Prokaryotes > Bacteria > Enterobacteria > Providencia)
The steps and any description are KEGG's general ones. This genome's genes are matched to them by orthology.
Only part of this genome's gene assignments is listed here.
Class: Human Diseases > Drug resistance: antimicrobial

The beta-lactam antibiotics are the most widely used group of antibiotics, which exert their effect by interfering with the structural crosslinking of peptidoglycans in bacterial cell walls. Over the past decades, a rapid increase in the number of beta-lactam-resistant clinical isolates is observed. Bacterial resistance to beta-lactam antibiotics can be achieved by any of the following strategies: producing inactivating enzymes called beta-lactamases, altering the beta-lactam targets of penicillin-binding proteins (PBPs), reducing transport of beta-lactams into the periplasmic space via changes in porins, and using the mechanisms for exclusion of beta-lactams by way of efflux pumps. Resistance may result from intrinsic properties of organisms, through gene mutations, and through plasmid- and transposon-specified genes.

## Interactions and regulation (reference wiring, genes placed by orthology)
- Key: -> activation, -| inhibition, => induced expression, =| repressed expression, --- binding, -+- dissociation, ..> indirect effect, -/- lost interaction, ... state change.
- BGK56_12160 [ampC] -| beta-Lactam antibiotics
- beta-Lactam antibiotics -| BGK56_13015 [mrcA]; BGK56_18150 [mrdA]; BGK56_07130 [ftsI]
- beta-Lactam antibiotics -> oppB/BGK56_03575 [oppD] (indirect effect)
- oppB/BGK56_03575 [oppD] -> BGK56_04945 [nagZ]/BGK56_13940 [nagZ] (indirect effect)

## Genes
- BGK56_04945: beta-N-acetylhexosaminidase [K01207; EC 3.2.1.52]
- BGK56_13940: glycosyl hydrolase [K01207; EC 3.2.1.52]
- BGK56_12160: class C beta-lactamase [K01467; EC 3.5.2.6]
- BGK56_07130: peptidoglycan glycosyltransferase FtsI [K03587; EC 3.4.16.4]
- BGK56_13015: carboxypeptidase/penicillin-binding protein 1A [K05366; EC 2.4.99.28, 3.4.16.4]
- BGK56_18150: penicillin-binding protein 2 [K05515; EC 3.4.16.4]
- oppB (BGK56_03585): oligopeptide transport system permease protein [K15581]
- BGK56_03575: oligopeptide ABC transporter ATP-binding protein OppD [K15583]
- BGK56_14735: RNA ligase RtcB family protein [K18148]
